Pyrimidine catabolism in Cetobacterium somerae ATCC BAA-47401
Subsystem of AGORA 1.03 Cetobacterium somerae ATCC BAA-47401, a genome-scale metabolic model of Cetobacterium somerae ATCC BAA-47401. It holds 17 reactions and 17 genes.

1. Cytosine Deaminase, EC 3.5.4.1
   cytosine + Water + proton => Ammonium + uracil  (cytosol)
   Genes: g.209858.CDS.1455

2. Pyrimidine-Nucleoside Phosphorylase (Uracil), EC 2.4.2.2, 2.4.2.3
   hydrogenphosphate + Uridine <=> alpha-D-Ribose 1-phosphate + uracil  (cytosol)
   Genes: g.209858.CDS.294

3. pyrimidine nucleoside phosphorylase cytosine
   cytosine + alpha-D-Ribose 1-phosphate <=> Cytidine + hydrogenphosphate  (cytosol)
   Genes: g.209858.CDS.294

4. Cytidine Deaminase, EC 3.5.4.5
   Cytidine + Water + proton => Ammonium + Uridine  (cytosol)
   Genes: g.209858.CDS.2479 or g.209858.CDS.2170

5. DCMP Deaminase, EC 3.5.4.12
   dCMP + Water + proton <=> dUMP + Ammonium  (cytosol)
   Genes: g.209858.CDS.671

6. 5-Nucleotidase (dUMP), EC 3.1.3.5, 3.1.3.89
   dUMP + Water => Deoxyuridine + hydrogenphosphate  (cytosol)
   Genes: g.209858.CDS.944 or g.209858.CDS.2095 or g.209858.CDS.631 or g.209858.CDS.2090

7. dCTP aminohydrolase (dUMP-forming)
   dCTP + 2 Water => dUMP + Ammonium + Diphosphate  (cytosol)
   Genes: g.209858.CDS.2479

8. Dihydropyrimidinase (5, 6-Dihydrouracil), EC 3.5.2.2
   5,6-dihydrouracil + Water => N-carbamoyl-beta-alaninate + proton  (cytosol)
   Genes: g.209858.CDS.2057 or (g.209858.CDS.2598 or g.209858.CDS.943 or g.209858.CDS.2329 or g.209858.CDS.2655)

9. Dihydropyrimidinase (Dihydrothymine), EC 3.5.2.2
   5,6-dihydrothymine + Water => 3-Ureidoisobutyrate + proton  (cytosol)
   Genes: g.209858.CDS.2057 or (g.209858.CDS.2655 or g.209858.CDS.2598 or g.209858.CDS.943 or g.209858.CDS.2329)

10. DUTP Diphosphatase, EC 3.6.1.-, 3.6.1.23, 3.6.1.9
   dUTP + Water => dUMP + proton + Diphosphate  (cytosol)
   Genes: g.209858.CDS.1284 or g.209858.CDS.2301

11. 5-Methylcytosine aminohydrolase
   5-Methylcytosine + Water + proton => Ammonium + Thymine  (cytosol)
   Genes: g.209858.CDS.1455

12. 5-Nucleotidase (dCMP), EC 3.1.3.5, 3.1.3.89
   dCMP + Water => Deoxycytidine + hydrogenphosphate  (cytosol)
   Genes: g.209858.CDS.2090 or g.209858.CDS.631 or g.209858.CDS.2095 or g.209858.CDS.944

13. Deoxycytidine Deaminase, EC 3.5.4.5
   Deoxycytidine + Water + proton => Deoxyuridine + Ammonium  (cytosol)
   Genes: g.209858.CDS.2479 or g.209858.CDS.2170

14. 5-Nucleotidase (CMP), EC 3.1.3.5, 3.1.3.91
   CMP + Water => Cytidine + hydrogenphosphate  (cytosol)
   Genes: g.209858.CDS.2095 or g.209858.CDS.944 or g.209858.CDS.2090 or g.209858.CDS.631

15. 5-Nucleotidase (dTMP), EC 3.1.3.35, 3.1.3.5, 3.1.3.89
   dTMP + Water => hydrogenphosphate + Thymidine  (cytosol)
   Genes: g.209858.CDS.2090 or g.209858.CDS.631 or g.209858.CDS.2095 or g.209858.CDS.944

16. P1,P4-Bis(5-nucleosyl)-tetraphosphate nucleotidohydrolase
   Water + P1,P4-Bis(5-uridyl) tetraphosphate; UppppU <=> 2 proton + UMP + UTP  (cytosol)
   Genes: g.209858.CDS.869

17. 5-Nucleotidase (UMP), EC 3.1.3.5
   Water + UMP => hydrogenphosphate + Uridine  (cytosol)
   Genes: g.209858.CDS.944 or g.209858.CDS.2095 or g.209858.CDS.631 or g.209858.CDS.2090